NAD metabolism in Streptococcus agalactiae MRI Z1 023
Subsystem of AGORA2 Streptococcus agalactiae MRI Z1 023, a genome-scale metabolic model of Streptococcus agalactiae MRI Z1 023, version 2.01. It holds 14 reactions and 17 genes.

- ATP + NAD+ -> ADP + H+ + NADP+ in the cytosol. NAD Kinase (EC 2.7.1.23), encoded by SAG0141_RS115305.
- dTTP + NAD+ -> dTDP + H+ + NADP+ in the cytosol. NAD kinase (dTTP) (EC 2.7.1.23), encoded by SAG0141_RS115305.
- ATP + H+ + NMN -> NAD+ + Diphosphate in the cytosol. nicotinamide-nucleotide adenylyltransferase (EC 2.7.7.1, 2.7.7.18), encoded by SAG0141_RS115625.
- ADP + H+ + NMN -> ATP + N-Ribosylnicotinamide in the cytosol. NMN phosphatase (EC 3.1.3.2), encoded by SAG0141_RS113570.
- phosphate + N-Ribosylnicotinamide <-> H+ + Nicotinamide + alpha-D-Ribose 1-phosphate in the cytosol. Purine-Nucleoside Phosphorylase (EC 2.4.2.-, 2.4.2.1), encoded by (SAG0141_RS115090 or SAG0141_RS115100) or SAG0141_RS115100 or (deoD [WP_000022113.1] or QOR44_RS05890 [WP_000173381.1]).
- H2O + Nicotinamide -> Nicotinate + Ammonium in the cytosol. nicotinamidase (EC 3.5.1.19), encoded by SAG0141_RS115685.
- H+ + Nicotinate + 5-Phospho-alpha-D-ribose 1-diphosphate -> Nicotinate D-ribonucleotide + Diphosphate in the cytosol. NAPRTase (EC 2.4.2.11), encoded by WP_017647106.1 or SAG0141_RS119880.
- ATP + H+ + Nicotinate D-ribonucleotide -> Deamino-NAD+ + Diphosphate in the cytosol. Nicotinate-Nucleotide Adenylyltransferase (EC 2.7.7.1, 2.7.7.18), encoded by 1154865.3.1148_4.peg.
- ATP + Deamino-NAD+ + Ammonium -> AMP + H+ + NAD+ + Diphosphate in the cytosol. NAD synthase (nh3) (EC 6.3.1.5, 6.3.5.1), encoded by 1154865.3.283.peg.
- ATP + Deamino-NAD+ + L-glutamine + H2O -> AMP + L-glutamate + H+ + NAD+ + Diphosphate in the cytosol. NAD Synthase (Glutamine-Hydrolysing) (EC 6.3.5.1), encoded by QOR44_RS00290 [WP_017648270.1].
- 5,6-Dimethylbenzimidazole + Nicotinate D-ribonucleotide -> N1-(5-Phospho-alpha-D-ribosyl)-5,6-dimethylbenzimidazole + H+ + Nicotinate in the cytosol. Nicotinate-nucleotide dimethylbenzimidazole phosphoribosyltransferase (EC 2.4.2.21), no gene assigned.
- H+ + Nicotinate + alpha-D-Ribose 1-phosphate <-> Nicotinate D-ribonucleoside + phosphate in the cytosol. nucleotide phosphatase (EC 2.4.2.1), encoded by (SAG0141_RS115100 or SAG0141_RS115090) or (deoD [WP_000022113.1] or QOR44_RS05890 [WP_000173381.1]).
- H2O + Nicotinate D-ribonucleotide -> Nicotinate D-ribonucleoside + phosphate in the cytosol. Nicotinate D-Ribonucleotide Phosphohydrolase (EC 3.1.3.-, 3.1.3.5), encoded by SAG0141_RS119640.
- Hydrogen peroxide + H+ + NADH -> 2 H2O + NAD+ in the cytosol. NADH peroxidase, encoded by (SAG0141_RS113385 or WP_000137247.1 or SAG0141_RS119975) or (SAG0141_RS119975 or WP_000137247.1 or SAG0141_RS113385).